Sulfadiazine-degrading microbial community (Dengtongchu/Community_gsmm): Reactions with no subsystem (part 2 of 12)
Organism: an organism or community that the file does not name
1978 reactions and 563 genes.

136. 1,2-Dihydroxy-1,2-dihydrophenylacetyl-CoA Hydratase/Isomerase/Ketothiolase complex (DHPACCOAHIT_Leucobacter_sp__isolate_H4)
   1,2-Dihydroxy-1,2-dihydrophenylacetyl-CoA + CoA + 2 H2O → (3S)-3-Hydroxyadipyl-CoA + Acetyl-CoA + Hydrogen + H+  (cytosol)
   Genes: G_XPP26853_1 [XPP26853_1_Leucobacter_sp__isolate_H4] and G_XPP26856_1 [XPP26856_1_Leucobacter_sp__isolate_H4]
   MetaNetX MNXR97429

137. Phenylacetyl-CoA thioesterase (PACOAT_Leucobacter_sp__isolate_H4)
   H2O + Phenylacetyl-CoA → CoA + H+ + Phenylacetic acid  (cytosol)
   Genes: G_XPP26859_1 [XPP26859_1_Leucobacter_sp__isolate_H4]

138. 3 hydroxyacyl Coa dehydratase   3R  3 hydroxyphenylbutanoyl CoA (RECOAH17_Leucobacter_sp__isolate_H4)
   3 Hydroxyphenylbutanoyl CoA ⇌ H2O + 4 Phenyl but 2 enoyl CoA  (cytosol)
   Genes: G_XPP27377_1 [XPP27377_1_Leucobacter_sp__isolate_H4]

139. 3 hydroxyacyl Coa dehydratase   3R  3 hydroxyphenylhexanoyl CoA (RECOAH15_Leucobacter_sp__isolate_H4)
   3 Hydroxyphenylhexanoyl CoA ⇌ H2O + Phenyl hexa 2 enoyl CoA  (cytosol)
   Genes: G_XPP27377_1 [XPP27377_1_Leucobacter_sp__isolate_H4]

140. 3 hydroxyacyl Coa dehydratase   3R  3 hydroxyphenyloctanoyl CoA (RECOAH13_Leucobacter_sp__isolate_H4)
   3 Hydroxyphenyloctanoyl CoA ⇌ H2O + Phenyl octa 2 enoyl CoA  (cytosol)
   Genes: G_XPP27377_1 [XPP27377_1_Leucobacter_sp__isolate_H4]

141. 3 hydroxyacyl Coa dehydratase   3R  3 hydroxyphenyldecanoyl CoA (RECOAH11_Leucobacter_sp__isolate_H4)
   3 Hydroxyphenyldecanoyl CoA ⇌ H2O + Phenyl deca 2 enoyl CoA  (cytosol)
   Genes: G_XPP27377_1 [XPP27377_1_Leucobacter_sp__isolate_H4]

142. Acyl CoA dehydrogenase  Phenylnonanoyl CoA (ACOAD13f_Leucobacter_sp__isolate_H4)
   FAD + Phenyl nonanoyl CoA Phe C90CoA + 2 H+ ⇌ FADH2 + Phenyl nona 2 enoyl CoA  (cytosol)

143. 3 hydroxyacyl CoA dehydratase  3 hydroxyphenylnonanoyl CoA (ECOAH17_Leucobacter_sp__isolate_H4)
   H2O + Phenyl nona 2 enoyl CoA ⇌ 3 Hydroxyphenylnonanoyl CoA  (cytosol)
   Genes: G_XPP25915_1 [XPP25915_1_Leucobacter_sp__isolate_H4] or G_XPP26854_1 [XPP26854_1_Leucobacter_sp__isolate_H4]

144. 3 hydroxyacyl CoA dehydrogenase  3 oxophenynonanoyl CoA (HACD13i_Leucobacter_sp__isolate_H4)
   3 Hydroxyphenylnonanoyl CoA + NAD+ → 3 Oxophenylnonanoyl CoA + H+ + NADH  (cytosol)
   Genes: G_XPP25915_1 [XPP25915_1_Leucobacter_sp__isolate_H4]

145. Acetyl CoA C acyltransferase  3 oxophenylnonanoyl CoA (KAT13_Leucobacter_sp__isolate_H4)
   3 Oxophenylnonanoyl CoA + CoA → Acetyl-CoA + Phenyl Heptanoyl CoA Phe C70CoA  (cytosol)

146. Acyl CoA dehydrogenase  Phenylheptanoyl CoA (ACOAD15f_Leucobacter_sp__isolate_H4)
   FAD + Phenyl Heptanoyl CoA Phe C70CoA + 2 H+ ⇌ FADH2 + Phenyl hepta 2 enoyl CoA  (cytosol)

147. 3 hydroxyacyl CoA dehydratase  3 hydroxyphenylheptanoyl CoA (ECOAH19_Leucobacter_sp__isolate_H4)
   H2O + Phenyl hepta 2 enoyl CoA ⇌ 3 Hydroxyphenylheptanoyl CoA  (cytosol)
   Genes: G_XPP25915_1 [XPP25915_1_Leucobacter_sp__isolate_H4] or G_XPP26854_1 [XPP26854_1_Leucobacter_sp__isolate_H4]

148. 3 hydroxyacyl CoA dehydrogenase  3 oxophenyheptanoyl CoA (HACD15i_Leucobacter_sp__isolate_H4)
   3 Hydroxyphenylheptanoyl CoA + NAD+ → 3 Oxophenylheptanoyl CoA + H+ + NADH  (cytosol)
   Genes: G_XPP25915_1 [XPP25915_1_Leucobacter_sp__isolate_H4]

149. Acetyl CoA C acyltransferase  3 oxophenylheptanoyl CoA (KAT15_Leucobacter_sp__isolate_H4)
   3 Oxophenylheptanoyl CoA + CoA → Acetyl-CoA + Phenyl Pentanoyl CoA Phe C50CoA  (cytosol)

150. Acyl CoA dehydrogenase  Phenylpentanoyl CoA (ACOAD17f_Leucobacter_sp__isolate_H4)
   FAD + Phenyl Pentanoyl CoA Phe C50CoA + 2 H+ ⇌ FADH2 + Phenyl pent 2 enoyl CoA  (cytosol)

151. 3 hydroxyacyl CoA dehydratase  3 hydroxyphenylpentanoyl CoA (ECOAH21_Leucobacter_sp__isolate_H4)
   H2O + Phenyl pent 2 enoyl CoA ⇌ 3 Hydroxyphenylpentanoyl CoA  (cytosol)
   Genes: G_XPP25915_1 [XPP25915_1_Leucobacter_sp__isolate_H4] or G_XPP26854_1 [XPP26854_1_Leucobacter_sp__isolate_H4]

152. 3 hydroxyacyl CoA dehydrogenase  3 oxophenypentanoyl CoA (HACD17i_Leucobacter_sp__isolate_H4)
   3 Hydroxyphenylpentanoyl CoA + NAD+ → 3 Oxophenylpentanoyl CoA + H+ + NADH  (cytosol)
   Genes: G_XPP25915_1 [XPP25915_1_Leucobacter_sp__isolate_H4]

153. R  Hydroxyacyl CoANADP oxidoreductase (RHACOARP50_Leucobacter_sp__isolate_H4)
   3 Oxophenylpentanoyl CoA + H+ + NADPH ⇌ 3 Hydroxyphenylpentanoyl CoA + NADP+  (cytosol)

154. 3 hydroxyacyl Coa dehydratase   3R  3 hydroxyphenylpentanoyl CoA (RECOAH16_Leucobacter_sp__isolate_H4)
   3 Hydroxyphenylpentanoyl CoA ⇌ H2O + Phenyl pent 2 enoyl CoA  (cytosol)
   Genes: G_XPP27377_1 [XPP27377_1_Leucobacter_sp__isolate_H4]

155. R hydroxy phenyl acyl CoA thioesterase  Phenyl C50 (RHACOAEP50_Leucobacter_sp__isolate_H4)
   3 Hydroxyphenylpentanoyl CoA + H2O → 3 Hydroxy 5 phenylpentanoic acic + CoA + H+  (cytosol)

156. R 3 Hydroxyacid Acyl CoA Synthetase  Phenyl C50 (ACSPHACP50_Leucobacter_sp__isolate_H4)
   3 Hydroxy 5 phenylpentanoic acic + ATP + CoA → 3 Hydroxyphenylpentanoyl CoA + AMP + Diphosphate  (cytosol)
   Genes: G_XPP26030_1 [XPP26030_1_Leucobacter_sp__isolate_H4]

157. R  Hydroxyacyl CoANADP oxidoreductase (RHACOARP70_Leucobacter_sp__isolate_H4)
   3 Oxophenylheptanoyl CoA + H+ + NADPH ⇌ 3 Hydroxyphenylheptanoyl CoA + NADP+  (cytosol)

158. 3 hydroxyacyl Coa dehydratase   3R  3 hydroxyphenylheptanoyl CoA (RECOAH14_Leucobacter_sp__isolate_H4)
   3 Hydroxyphenylheptanoyl CoA ⇌ H2O + Phenyl hepta 2 enoyl CoA  (cytosol)
   Genes: G_XPP27377_1 [XPP27377_1_Leucobacter_sp__isolate_H4]

159. R hydroxy phenyl acyl CoA thioesterase  Phenyl C70 (RHACOAEP70_Leucobacter_sp__isolate_H4)
   3 Hydroxyphenylheptanoyl CoA + H2O → 3 Hydroxy 7 phenylheptanoic acid + CoA + H+  (cytosol)

160. R 3 Hydroxyacid Acyl CoA Synthetase  Phenyl C70 (ACSPHACP70_Leucobacter_sp__isolate_H4)
   3 Hydroxy 7 phenylheptanoic acid + ATP + CoA → 3 Hydroxyphenylheptanoyl CoA + AMP + Diphosphate  (cytosol)
   Genes: G_XPP26030_1 [XPP26030_1_Leucobacter_sp__isolate_H4]

161. 3 hydroxyacyl Coa dehydratase   3R  3 hydroxyphenylnonanoyl CoA (RECOAH12_Leucobacter_sp__isolate_H4)
   3 Hydroxyphenylnonanoyl CoA ⇌ H2O + Phenyl nona 2 enoyl CoA  (cytosol)
   Genes: G_XPP27377_1 [XPP27377_1_Leucobacter_sp__isolate_H4]

162. Acyl CoA dehydrogenase  6 acetylthiohexanoyl CoA (ACOAD20f_Leucobacter_sp__isolate_H4)
   6 Acetylthiohexanoyl CoA + FAD + 2 H+ ⇌ 6 acetylthiohex 2 enoyl CoA + FADH2  (cytosol)

163. 3 hydroxyacyl CoA dehydratase  3 hydroxy 6 acetylthiohexanoyl CoA (ECOAH23_Leucobacter_sp__isolate_H4)
   6 acetylthiohex 2 enoyl CoA + H2O ⇌ 3 Hydroxy 6 acetylthiohexanoyl CoA  (cytosol)
   Genes: G_XPP25915_1 [XPP25915_1_Leucobacter_sp__isolate_H4] or G_XPP26854_1 [XPP26854_1_Leucobacter_sp__isolate_H4]

164. 3 hydroxyacyl CoA dehydrogenase  3 oxo 6acetylthiohexanoyl CoA (HACD19i_Leucobacter_sp__isolate_H4)
   3 Hydroxy 6 acetylthiohexanoyl CoA + NAD+ → 3 Oxo 6 acetylthiohexanoyl CoA + H+ + NADH  (cytosol)
   Genes: G_XPP25915_1 [XPP25915_1_Leucobacter_sp__isolate_H4] or G_XPP26356_1 [XPP26356_1_Leucobacter_sp__isolate_H4]

165. Acetyl CoA C acyltransferase  3 oxo 6 acetylthiohexanoyl CoA (KAT19_Leucobacter_sp__isolate_H4)
   3 Oxo 6 acetylthiohexanoyl CoA + CoA → 4 Acetylthiobutanoyl CoA + Acetyl-CoA  (cytosol)

166. Acyl CoA dehydrogenase  4 acetylthiobutanoyl CoA (ACOAD21f_Leucobacter_sp__isolate_H4)
   4 Acetylthiobutanoyl CoA + FAD + 2 H+ ⇌ 4 acetylthiobut 2 enoyl CoA + FADH2  (cytosol)

167. 3 hydroxyacyl Coa dehydratase   3R  3 hydroxy 4 acetylthiobutanoyl CoA (RECOAH20_Leucobacter_sp__isolate_H4)
   3 Hydroxy 4 acetylthiobutanyl CoA ⇌ 4 acetylthiobut 2 enoyl CoA + H2O  (cytosol)
   Genes: G_XPP27377_1 [XPP27377_1_Leucobacter_sp__isolate_H4]

168. 3 hydroxyacyl Coa dehydratase   3R  3 hydroxy 6 acetylthiohexanoyl CoA (RECOAH19_Leucobacter_sp__isolate_H4)
   3 Hydroxy 6 acetylthiohexanoyl CoA ⇌ 6 acetylthiohex 2 enoyl CoA + H2O  (cytosol)
   Genes: G_XPP27377_1 [XPP27377_1_Leucobacter_sp__isolate_H4]

169. Acyl CoA dehydrogenase  petroselenyl CoA (ACOAD29f_Leucobacter_sp__isolate_H4)
   FAD + Petroselenic coenzyme A + 2 H+ ⇌ FADH2 + Trans cis octadeca 2 6 dienoyl CoA  (cytosol)

170. 3 hydroxyacyl CoA dehydratase  3 hydroxy  6Z  octadecenyl CoA (ECOAH32_Leucobacter_sp__isolate_H4)
   S 3 hydroxy 6Z octadecenyl CoA ⇌ H2O + Trans cis octadeca 2 6 dienoyl CoA  (cytosol)
   Genes: G_XPP25915_1 [XPP25915_1_Leucobacter_sp__isolate_H4] or G_XPP26854_1 [XPP26854_1_Leucobacter_sp__isolate_H4]

171. Acyl CoA dehydrogenase  linoleic coenzyme A (ACOAD31f_Leucobacter_sp__isolate_H4)
   FAD + Linoleic coenzyme A ⇌ FADH2 + Trans cis cis octadeca 2 9 12 trienoyl CoA + 2 H+  (cytosol)

172. 3 hydroxyacyl CoA dehydratase  3 hydroxy  9Z 12Z  octadec dienyl CoA (ECOAH34_Leucobacter_sp__isolate_H4)
   S 3 hydroxy 9Z 12Z octadecedienyl CoA ⇌ H2O + Trans cis cis octadeca 2 9 12 trienoyl CoA  (cytosol)
   Genes: G_XPP25915_1 [XPP25915_1_Leucobacter_sp__isolate_H4] or G_XPP26854_1 [XPP26854_1_Leucobacter_sp__isolate_H4]

173. Acyl Carrier Protein Synthase (ACPS_Leucobacter_sp__isolate_H4), EC 3.6.1.-
   CoA + H2O → 2 H+ + Pantetheine 4'-phosphate + Adenosine 3',5'-bisphosphate  (cytosol)
   Genes: G_XPP26405_1 [XPP26405_1_Leucobacter_sp__isolate_H4]
   KEGG R10747; MetaNetX MNXR95402

174. R 3 Hydroxyacid Acyl CoA Synthetase  C101 (ACSPHAC101_Leucobacter_sp__isolate_H4)
   3 Hydroxy 4Z decenic acid + ATP + CoA → 3 Hydroxy 4Z decenoyl CoA + AMP + Diphosphate  (cytosol)
   Genes: G_XPP26030_1 [XPP26030_1_Leucobacter_sp__isolate_H4]

175. 3 hydroxyacyl Coa dehydratase   R  3 hydroxy  4Z  decenyl CoA (RECOAH26_Leucobacter_sp__isolate_H4)
   3 Hydroxy 4Z decenoyl CoA ⇌ 2 trans 4 cis decadienoyl CoA + H2O  (cytosol)
   Genes: G_XPP27377_1 [XPP27377_1_Leucobacter_sp__isolate_H4]

176. 2 4 dienoyl CoA reductase (24DECOAR_Leucobacter_sp__isolate_H4)
   2 trans 4 cis decadienoyl CoA + H+ + NADPH → Trans-Dec-2-enoyl-CoA + NADP+  (cytosol)
   Genes: G_XPP27122_1 [XPP27122_1_Leucobacter_sp__isolate_H4]

177. Acyl CoA dehydrogenase  4 cis decenoyl CoA (ACOAD34f_Leucobacter_sp__isolate_H4)
   4 cis decenoyl CoA + FAD + 2 H+ ⇌ 2 trans 4 cis decadienoyl CoA + FADH2  (cytosol)

178. 3 hydroxyacyl CoA dehydratase  3 hydroxy  4Z  decenyl CoA (ECOAH38_Leucobacter_sp__isolate_H4)
   3 Hydroxy 4Z decenoyl CoA ⇌ 2 trans 4 cis decadienoyl CoA + H2O  (cytosol)
   Genes: G_XPP25915_1 [XPP25915_1_Leucobacter_sp__isolate_H4] or G_XPP26854_1 [XPP26854_1_Leucobacter_sp__isolate_H4]

179. 3R  3 Hydroxyacyl CoANADP oxidoreductase (RHACOAR101_Leucobacter_sp__isolate_H4)
   3 oxo 4Z decenoyl CoA + H+ + NADPH ⇌ 3 Hydroxy 4Z decenoyl CoA + NADP+  (cytosol)

180. R 3 Hydroxyacid Acyl CoA Synthetase  C40 (ACSPHAC40_Leucobacter_sp__isolate_H4)
   ATP + (R)-3-Hydroxybutanoate + CoA → (R)-3-Hydroxybutyryl-CoA + AMP + Diphosphate  (cytosol)
   Genes: G_XPP26030_1 [XPP26030_1_Leucobacter_sp__isolate_H4]

181. 3 hydroxyacyl CoA dehydratase  3 hydroxybutanoyl CoA (HBCE_Leucobacter_sp__isolate_H4)
   (S)-3-Hydroxybutanoyl-CoA ⇌ (R)-3-Hydroxybutyryl-CoA  (cytosol)
   Genes: G_XPP25915_1 [XPP25915_1_Leucobacter_sp__isolate_H4]

182. (3R)-3-Hydroxybutanoyl-CoA hydro-lyase (HBCHLR_Leucobacter_sp__isolate_H4), EC 4.2.1.55
   (R)-3-Hydroxybutyryl-CoA ⇌ Crotonoyl-CoA + H2O  (cytosol)
   Genes: G_XPP26062_1 [XPP26062_1_Leucobacter_sp__isolate_H4] or G_XPP27075_1 [XPP27075_1_Leucobacter_sp__isolate_H4] or G_XPP27273_1 [XPP27273_1_Leucobacter_sp__isolate_H4] or G_XPP27377_1 [XPP27377_1_Leucobacter_sp__isolate_H4]
   MetaNetX MNXR94890

183. Acyl-CoA dehydrogenase (butanoyl-CoA) (ACOAD1fr_Leucobacter_sp__isolate_H4)
   Crotonoyl-CoA + FADH2 → Butanoyl-CoA + FAD  (cytosol)
   Genes: G_XPP26278_1 [XPP26278_1_Leucobacter_sp__isolate_H4]

184. GCDH_Leucobacter_sp__isolate_H4
   Glutaryl-CoA mitochondria ⇌ Crotonoyl-CoA + CO2 + H+  (cytosol)
   Genes: G_XPP27378_1 [XPP27378_1_Leucobacter_sp__isolate_H4]

185. T2ECR_Leucobacter_sp__isolate_H4
   Crotonoyl-CoA + H+ + NADPH → Butanoyl-CoA + NADP+  (cytosol)
   Genes: G_XPP26278_1 [XPP26278_1_Leucobacter_sp__isolate_H4]

186. Acetoin dehydrogenase (ACTD2_Leucobacter_sp__isolate_H4)
   R Acetoin + CoA + NAD+ → Acetaldehyde + Acetyl-CoA + H+ + NADH  (cytosol)
   Genes: G_XPP25842_1 [XPP25842_1_Leucobacter_sp__isolate_H4]
   MetaNetX MNXR95420

187. PDC_Leucobacter_sp__isolate_H4
   2-(alpha-Hydroxyethyl)thiamine diphosphate ⇌ Acetaldehyde + Thiamine diphosphate  (cytosol)

188. 2-alpha-Hydroxyethylthiamine diphosphate lipoamide (ACLS_d_Leucobacter_sp__isolate_H4)
   Hydroxy ethyl Thiamin diphosphate + Lipoamide ⇌ S-Acetyldihydrolipoamide + Thiamine diphosphate  (cytosol)
   Genes: G_XPP26178_1 [XPP26178_1_Leucobacter_sp__isolate_H4]

189. Pyruvate acetaldehydetransferase (decarboxylating) (ACLSa_1_Leucobacter_sp__isolate_H4)
   2 H+ + Pyruvate + Thiamine diphosphate → 2-(alpha-Hydroxyethyl)thiamine diphosphate + CO2  (cytosol)
   Genes: G_XPP27273_1 [XPP27273_1_Leucobacter_sp__isolate_H4]

190. 2-aceto-2-hydroxybutanoate synthase (ACHBS2_Leucobacter_sp__isolate_H4)
   2-(alpha-Hydroxyethyl)thiamine diphosphate + 2-Oxobutanoate → (S)-2-Aceto-2-hydroxybutanoate + H+ + Thiamine diphosphate  (cytosol)
   Genes: G_XPP27273_1 [XPP27273_1_Leucobacter_sp__isolate_H4]

191. Ketol-acid reductoisomerase (KARI_1_Leucobacter_sp__isolate_H4)
   (S)-2-Aceto-2-hydroxybutanoate → (R)-3-Hydroxy-3-methyl-2-oxopentanoate  (cytosol)
   Genes: G_XPP26351_1 [XPP26351_1_Leucobacter_sp__isolate_H4]

192. Ketol-acid reductoisomerase, (R)-2,3-Dihydroxy-3-methylpentanoate forming (KARI_23dhmp_1_Leucobacter_sp__isolate_H4)
   (R)-3-Hydroxy-3-methyl-2-oxopentanoate + H+ + NADPH → (R)-2,3-Dihydroxy-3-methylpentanoate + NADP+  (cytosol)
   Genes: G_XPP26351_1 [XPP26351_1_Leucobacter_sp__isolate_H4]

193. Biomass reaction (Growth_Leucobacter_sp__isolate_H4)
   0.000223 10-Formyltetrahydrofolate [cytosol] + 0.513689 L-Alanine [cytosol] + 0.000223 S-Adenosyl-L-methionine [cytosol] + 0.295792 L-Arginine [cytosol] + 0.241055 L-Asparagine [cytosol] + 0.241055 L-Aspartate [cytosol] + 54.1248 ATP [cytosol] + 0.005205 Calcium [cytosol] + 0.005205 Chloride [cytosol] + 0.000576 CoA [cytosol] + 0.0001 Co2+ [cytosol] + 0.133508 CTP [cytosol] + 0.000709 Copper [cytosol] + 0.09158 L-Cysteine [cytosol] + 0.026166 DATP [cytosol] + 0.027017 DCTP [cytosol] + 0.027017 DGTP [cytosol] + 0.026166 DTTP [cytosol] + 0.000223 FAD [cytosol] + 0.006715 Fe2+ [cytosol] + 0.007808 Iron (Fe3+) [cytosol] + 0.26316 L-Glutamine [cytosol] + 0.26316 L-Glutamate [cytosol] + 0.612638 Glycine [cytosol] + 0.215096 GTP [cytosol] + 48.6015 H2O [cytosol] + 0.094738 L-Histidine [cytosol] + 0.290529 L-Isoleucine [cytosol] + 0.195193 Potassium [cytosol] + 0.450531 L-Leucine [cytosol] + 0.343161 L-Lysine [cytosol] + 0.153686 L-Methionine [cytosol] + 0.008675 Magnesium [cytosol] + 0.000223 5,10-Methylenetetrahydrofolate [cytosol] + 0.000691 Manganese [cytosol] + 0.0001 Menaquinol 8 [cytosol] + 0.001831 NAD+ [cytosol] + 0.000447 NADP+ [cytosol] + 0.185265 L-Phenylalanine [cytosol] + 0.221055 L-Proline [cytosol] + 0.000223 Pyridoxal 5'-phosphate [cytosol] + 0.000223 Riboflavin C17H20N4O6 [cytosol] + 0.215792 L-Serine [cytosol] + 0.004338 Sulfate [cytosol] + 0.000223 5,6,7,8-Tetrahydrofolate [cytosol] + 0.000223 Thiamine diphosphate [cytosol] + 0.253687 L-Threonine [cytosol] + 0.056843 L-Tryptophan [cytosol] + 0.137896 L-Tyrosine [cytosol] + 0.1 Undecaprenyl-diphospho-N-acetylmuramoyl-(N-acetylglucosamine)-L-ala-D-glu-meso-2,6-diaminopimeloyl-D-ala-D-ala [cytosol] + 0.144104 UTP [cytosol] + 0.423162 L-Valine [cytosol] + 0.000341 Zinc [cytosol] → 53.95 ADP [cytosol] + 53.95 H+ [cytosol] + 53.9457 Phosphate [cytosol] + 0.773903 Diphosphate [cytosol] + Total community biomass [extracellular environment]

194. Community growth rate (community_growth)
   Total community biomass →  (extracellular environment)

195. Acetolactate synthase (ACLSb_1_Leucobacter_sp__isolate_H4)
   2-(alpha-Hydroxyethyl)thiamine diphosphate + Pyruvate → (S)-2-Acetolactate + H+ + Thiamine diphosphate  (cytosol)
   Genes: G_XPP27273_1 [XPP27273_1_Leucobacter_sp__isolate_H4]

196. 2-Acetolactate methylmutase (2ACLMM_Leucobacter_sp__isolate_H4)
   (S)-2-Acetolactate → 2-Oxo-3-hydroxyisovalerate  (cytosol)
   Genes: G_XPP26351_1 [XPP26351_1_Leucobacter_sp__isolate_H4]

197. (R)-2,3-Dihydroxy-3-methylbutanoate:NADP+ oxidoreductase (KARA4_Leucobacter_sp__isolate_H4)
   (R)-2,3-Dihydroxy-3-methylbutanoate + NADP+ ⇌ 2-Oxo-3-hydroxyisovalerate + H+ + NADPH  (cytosol)
   Genes: G_XPP26351_1 [XPP26351_1_Leucobacter_sp__isolate_H4]

198. Acetoin dehydrogenase (ACTDa_Leucobacter_sp__isolate_H4)
   R Acetoin + NADP+ → Diacetyl + H+ + NADPH  (cytosol)
   Genes: G_XPP27264_1 [XPP27264_1_Leucobacter_sp__isolate_H4]
   KEGG R02856; MetaNetX MNXR95421

199. SAOR_Leucobacter_sp__isolate_H4
   Diacetyl + NADH + H+ → S-acetoin + NAD+  (cytosol)

200. Adentylate kinase (GTP) (ADK3_Leucobacter_sp__isolate_H4), EC 2.7.4.10, 2.7.4.4
   AMP + GTP ⇌ ADP + GDP  (cytosol)
   Genes: G_XPP27871_1 [XPP27871_1_Leucobacter_sp__isolate_H4]
   Rhea 29863, 29864; MetaNetX MNXR95452

201. ADPribose diphosphatase (ADPRDP_Leucobacter_sp__isolate_H4), EC 3.6.1.13
   ADPribose + H2O → AMP + 2 H+ + Alpha-D-Ribose 5-phosphate  (cytosol)
   Genes: G_XPP26170_1 [XPP26170_1_Leucobacter_sp__isolate_H4] or G_XPP26702_1 [XPP26702_1_Leucobacter_sp__isolate_H4] or G_XPP27704_1 [XPP27704_1_Leucobacter_sp__isolate_H4]
   MetaNetX MNXR95480

202. PDBL_4_Leucobacter_sp__isolate_H4
   Dihydroxyacetone phosphate + L-Glutamine + Alpha-D-Ribose 5-phosphate → L-Glutamate + 3 H2O + H+ + Phosphate + Pyridoxal 5'-phosphate  (cytosol)
   Genes: G_XPP26068_1 [XPP26068_1_Leucobacter_sp__isolate_H4] and G_XPP26069_1 [XPP26069_1_Leucobacter_sp__isolate_H4]

203. 3-sulfino-alanine transaminase (irreversible) (3SALATAi_Leucobacter_sp__isolate_H4), EC 2.6.1.1
   3-Sulfino-L-alanine + 2-Oxoglutarate + H+ ⇌ 3-Sulfinopyruvate + L-Glutamate  (cytosol)
   MetaNetX MNXR94980

204. Aminopeptidase (AMPEP5_Leucobacter_sp__isolate_H4)
   Ala L glu L + H2O ⇌ L-Alanine + L-Glutamate  (cytosol)
   Genes: G_XPP25501_1 [XPP25501_1_Leucobacter_sp__isolate_H4]

205. L 3 aminoisobutyrate transaminase (3AIBT2_Leucobacter_sp__isolate_H4)
   L-Alanine + (S)-Methylmalonate semialdehyde ⇌ L-3-Amino-isobutanoate + Pyruvate  (cytosol)

206. Acetolactate synthase (step 2) (ACLSb_Leucobacter_sp__isolate_H4)
   2-(alpha-Hydroxyethyl)thiamine diphosphate + Pyruvate → (S)-2-Acetolactate + Thiamine diphosphate  (cytosol)
   Genes: G_XPP26178_1 [XPP26178_1_Leucobacter_sp__isolate_H4] or G_XPP27075_1 [XPP27075_1_Leucobacter_sp__isolate_H4] or G_XPP27273_1 [XPP27273_1_Leucobacter_sp__isolate_H4]

207. 2 aminoethylphosphonate pyruvate transaminase (AEPTA_Leucobacter_sp__isolate_H4)
   2-Aminoethylphosphonate + Pyruvate ⇌ L-Alanine + Phosphonoacetaldehyde + H+  (cytosol)

208. Aminopeptidase (AMPEP12_Leucobacter_sp__isolate_H4)
   Ala-Gln + H2O ⇌ L-Alanine + L-Glutamine  (cytosol)
   Genes: G_XPP25501_1 [XPP25501_1_Leucobacter_sp__isolate_H4]

209. Aminopeptidase (AMPEP13_Leucobacter_sp__isolate_H4)
   Ala L asp L + H2O ⇌ L-Alanine + L-Aspartate  (cytosol)
   Genes: G_XPP25501_1 [XPP25501_1_Leucobacter_sp__isolate_H4]

210. Aminopeptidase (AMPEP14_Leucobacter_sp__isolate_H4)
   H2O + H+ + Met L ala L C8H16N2O3S ⇌ L-Alanine + L-Methionine  (cytosol)
   Genes: G_XPP25501_1 [XPP25501_1_Leucobacter_sp__isolate_H4]

211. Aminopeptidase (AMPEP2_Leucobacter_sp__isolate_H4)
   Ala-L-Thr-L + H2O ⇌ L-Alanine + L-Threonine  (cytosol)
   Genes: G_XPP25501_1 [XPP25501_1_Leucobacter_sp__isolate_H4]

212. Aminopeptidase (AMPEP4_Leucobacter_sp__isolate_H4)
   L-alanylglycine + H2O ⇌ L-Alanine + Glycine  (cytosol)
   Genes: G_XPP25501_1 [XPP25501_1_Leucobacter_sp__isolate_H4]

213. Aminopeptidase (AMPEP6_Leucobacter_sp__isolate_H4)
   Ala-Leu + H2O ⇌ L-Alanine + L-Leucine  (cytosol)
   Genes: G_XPP25501_1 [XPP25501_1_Leucobacter_sp__isolate_H4]

214. Aminopeptidase (AMPEP7_Leucobacter_sp__isolate_H4)
   Ala-His + H2O ⇌ L-Alanine + L-Histidine  (cytosol)
   Genes: G_XPP25501_1 [XPP25501_1_Leucobacter_sp__isolate_H4]

215. D3AIBT_Leucobacter_sp__isolate_H4
   D-3-Amino-isobutanoate + Pyruvate ⇌ 2-Methyl-3-oxopropanoate + L-Alanine  (cytosol)

216. Methylmalonate semialdehyde dehydrogenase (MMSAD1_Leucobacter_sp__isolate_H4), EC 1.2.1.27
   2-Methyl-3-oxopropanoate + CoA + NAD+ → CO2 + NADH + Propanoyl-CoA  (cytosol)
   KEGG R00922; MetaNetX MNXR101662

217. G glutamyltransferase (GTMLT_Leucobacter_sp__isolate_H4), EC 2.3.2.2
   L-Alanine + Reduced glutathione → Cys Gly + 5 L Glutamyl L alanine  (cytosol)
   Genes: G_XPP27314_1 [XPP27314_1_Leucobacter_sp__isolate_H4]
   MetaNetX MNXR100451

218. GGLUCT2 (GGLUCT2_Leucobacter_sp__isolate_H4)
   5 L Glutamyl L alanine → 5-Oxoproline + L-Alanine  (cytosol)
   MetaNetX MNXR143125

219. Gly-Leu aminopeptidase (GLYLEUAP_Leucobacter_sp__isolate_H4)
   Gly-Leu + H2O ⇌ Glycine + L-Leucine + H+  (cytosol)
   Genes: G_XPP25501_1 [XPP25501_1_Leucobacter_sp__isolate_H4]

220. ALAS_Leucobacter_sp__isolate_H4
   Glycine + H+ + Succinyl-CoA ⇌ 5-Amino-4-oxopentanoate + CO2 + CoA  (cytosol)

221. Aminopeptidase (AMPEP1_Leucobacter_sp__isolate_H4)
   Gly asn L + H2O ⇌ L-Asparagine + Glycine  (cytosol)
   Genes: G_XPP25501_1 [XPP25501_1_Leucobacter_sp__isolate_H4]

222. Aminopeptidase (AMPEP10_Leucobacter_sp__isolate_H4)
   Gly asp L + H2O ⇌ L-Aspartate + Glycine  (cytosol)
   Genes: G_XPP25501_1 [XPP25501_1_Leucobacter_sp__isolate_H4]

223. L-aspartate oxidase (deaminating; oxaloacetate) (ASPO5_2_Leucobacter_sp__isolate_H4)
   L-Aspartate + H2O + O2 → Hydrogen peroxide + H+ + Ammonia + Oxaloacetate  (cytosol)
   Genes: G_XPP26163_1 [XPP26163_1_Leucobacter_sp__isolate_H4]

224. Aminopeptidase (AMPEP3_Leucobacter_sp__isolate_H4)
   Gly-Gln + H2O ⇌ L-Glutamine + Glycine  (cytosol)
   Genes: G_XPP25501_1 [XPP25501_1_Leucobacter_sp__isolate_H4]

225. PDBL_3_Leucobacter_sp__isolate_H4
   Dihydroxyacetone phosphate + L-Glutamine + D-Ribulose 5-phosphate → L-Glutamate + 3 H2O + H+ + Phosphate + Pyridoxal 5'-phosphate  (cytosol)
   Genes: G_XPP26068_1 [XPP26068_1_Leucobacter_sp__isolate_H4] and G_XPP26069_1 [XPP26069_1_Leucobacter_sp__isolate_H4]

226. Aminopeptidase (AMPEP8_Leucobacter_sp__isolate_H4)
   Gly glu L + H2O ⇌ L-Glutamate + Glycine  (cytosol)
   Genes: G_XPP25501_1 [XPP25501_1_Leucobacter_sp__isolate_H4]

227. Gamma glutamyl cadaverine synthase (GG15DAPS_Leucobacter_sp__isolate_H4)
   1,5-Diaminopentane + ATP + L-Glutamate → ADP + Gamma glutamyl cadaverine synthase + H+ + Phosphate  (cytosol)

228. Gamma glutamyl cadaverine oxidase (GG15DAPO_Leucobacter_sp__isolate_H4)
   Gamma glutamyl cadaverine synthase + H2O + O2 → Gamma glutamyl delta Aminopentanal + Hydrogen peroxide + Ammonium  (cytosol)
   Genes: G_XPP27501_1 [XPP27501_1_Leucobacter_sp__isolate_H4] or G_XPP27781_1 [XPP27781_1_Leucobacter_sp__isolate_H4]

229. Gamma glutamyl delta aminovalerate dehydrogenase (GG15DAPDxr_Leucobacter_sp__isolate_H4)
   Gamma glutamyl delta Aminopentanal + H2O + NAD+ ⇌ Gamma glutamyl gamma delta Aminovalerate acid + 2 H+ + NADH  (cytosol)
   Genes: G_XPP26843_1 [XPP26843_1_Leucobacter_sp__isolate_H4]

230. Gamma glutamyl delta amino valeric acid hydrolase (GG15DAPAH_Leucobacter_sp__isolate_H4)
   Gamma glutamyl gamma delta Aminovalerate acid + H2O → 5-Aminopentanoate + L-Glutamate  (cytosol)
   Genes: G_XPP26135_1 [XPP26135_1_Leucobacter_sp__isolate_H4]

231. Gamma glutamyl putrescine synthase (GGPTRCS_Leucobacter_sp__isolate_H4), EC 6.3.1.11
   ATP + L-Glutamate + Putrescine → ADP + Gamma-glutamyl-putrescine + H+ + Phosphate  (cytosol)
   MetaNetX MNXR100132

232. Glutamine synthetase (GLNS_1_Leucobacter_sp__isolate_H4)
   ATP + L-Glutamate + Ammonia → ADP + L-Glutamine + Phosphate  (cytosol)
   Genes: G_XPP25936_1 [XPP25936_1_Leucobacter_sp__isolate_H4]

233. Pyridoxal-5-phosphate synthase (PLPS_Leucobacter_sp__isolate_H4)
   Glyceraldehyde 3-phosphate + L-Glutamine + Alpha-D-Ribose 5-phosphate → L-Glutamate + 3 H2O + H+ + Phosphate + Pyridoxal 5'-phosphate  (cytosol)
   Genes: G_XPP26068_1 [XPP26068_1_Leucobacter_sp__isolate_H4] and G_XPP26069_1 [XPP26069_1_Leucobacter_sp__isolate_H4]
   MetaNetX MNXR103011

234. Glutamyl-tRNA synthetase (GLUTRS_3_Leucobacter_sp__isolate_H4)
   ATP + L-Glutamate + TRNA (Glu) → AMP + L-Glutamyl-tRNA(Glu) + Diphosphate  (cytosol)
   Genes: G_XPP26209_1 [XPP26209_1_Leucobacter_sp__isolate_H4]

235. R00457 (LAT_Leucobacter_sp__isolate_H4)
   2-Oxoglutarate + L-Lysine ⇌ L 2 Aminoadipate 6 semialdehyde + L-Glutamate  (cytosol)

236. Phosphoribosylformylglycinamidine synthase (PRFGS_Leucobacter_sp__isolate_H4), EC 6.3.5.3
   ATP + N2-Formyl-N1-(5-phospho-D-ribosyl)glycinamide + L-Glutamine + H2O → ADP + 2-(Formamido)-N1-(5-phospho-D-ribosyl)acetamidine + L-Glutamate + 2 H+ + Phosphate  (cytosol)
   Genes: G_XPP27639_1 [XPP27639_1_Leucobacter_sp__isolate_H4] and G_XPP27665_1 [XPP27665_1_Leucobacter_sp__isolate_H4]
   Rhea 17129, 17130; MetaNetX MNXR138721

237. Phosphoribosylaminoimidazole synthase (PRAIS_Leucobacter_sp__isolate_H4), EC 6.3.3.1
   ATP + 2-(Formamido)-N1-(5-phospho-D-ribosyl)acetamidine → ADP + 5-amino-1-(5-phospho-D-ribosyl)imidazole + H+ + Phosphate  (cytosol)
   Genes: G_XPP27681_1 [XPP27681_1_Leucobacter_sp__isolate_H4]
   Rhea 23032, 23033; MetaNetX MNXR138720

238. 4 amino 5 hydroxymethyl 2 methylpyrimidine synthetase (AHMMPS_1_Leucobacter_sp__isolate_H4)
   5-amino-1-(5-phospho-D-ribosyl)imidazole + H2O → 4-Amino-5-hydroxymethyl-2-methylpyrimidine + Glycolaldehyde + 0.5 O2 + Phosphate  (cytosol)
   MetaNetX MNXR95633

239. Phosphoribosylaminoimidazole carboxylase  ATP dependent (AIRC1_Leucobacter_sp__isolate_H4)
   5-amino-1-(5-phospho-D-ribosyl)imidazole + ATP + CO2 + H2O → 5-amino-1-(5-phospho-D-ribosyl)imidazole-4-carboxylate + ADP + 2 H+ + Phosphate  (cytosol)
   MetaNetX MNXR95643

240. Phosphoribosylaminoimidazole carboxylase (AIRCr_Leucobacter_sp__isolate_H4), EC 4.1.1.21
   5-amino-1-(5-phospho-D-ribosyl)imidazole + CO2 ⇌ 5-amino-1-(5-phospho-D-ribosyl)imidazole-4-carboxylate + H+  (cytosol)
   Genes: G_XPP27403_1 [XPP27403_1_Leucobacter_sp__isolate_H4] and G_XPP27404_1 [XPP27404_1_Leucobacter_sp__isolate_H4]
   Rhea 10792, 10793; MetaNetX MNXR95646

241. Phosphoribosylformylglycinamidine synthase (PRFGS_1_Leucobacter_sp__isolate_H4), EC 6.3.5.3
   ATP + N2-Formyl-N1-(5-phospho-D-ribosyl)glycinamide + L-Glutamine + H2O → ADP + 2-(Formamido)-N1-(5-phospho-D-ribosyl)acetamidine + L-Glutamate + 2 H+ + Phosphate  (cytosol)
   Genes: G_XPP27666_1 [XPP27666_1_Leucobacter_sp__isolate_H4]
   Rhea 17129, 17130; MetaNetX MNXR138721

242. Aminopeptidase (AMPEP9_Leucobacter_sp__isolate_H4)
   Gly-Met + H2O ⇌ Glycine + L-Methionine  (cytosol)
   Genes: G_XPP25501_1 [XPP25501_1_Leucobacter_sp__isolate_H4]

243. Glycine-cleavage complex (GCCa_1_Leucobacter_sp__isolate_H4)
   GcvH N6-(lipoyl)lysine + Glycine + H+ → CO2 + S-Aminomethyldihydrolipoylprotein (gcvH)  (cytosol)

244. Glycine cleavage complex (GCCb_1_Leucobacter_sp__isolate_H4)
   S-Aminomethyldihydrolipoylprotein (gcvH) + 5,6,7,8-Tetrahydrofolate → Dihydrolipolprotein (gcvH) + 5,10-Methylenetetrahydrofolate + Ammonium  (cytosol)

245. Glycine-cleavage complex (GCCc_1_Leucobacter_sp__isolate_H4)
   Dihydrolipolprotein (gcvH) + NAD+ ⇌ GcvH N6-(lipoyl)lysine + H+ + NADH  (cytosol)
   Genes: G_XPP25931_1 [XPP25931_1_Leucobacter_sp__isolate_H4]

246. Gly-Cys aminopeptidase (GLYCYSAP_Leucobacter_sp__isolate_H4)
   Gly-Cys + H2O ⇌ L-Cysteine + Glycine + H+  (cytosol)
   Genes: G_XPP25501_1 [XPP25501_1_Leucobacter_sp__isolate_H4]

247. Thiazole phosphate synthesis (THZPSN_Leucobacter_sp__isolate_H4)
   ATP + L-Cysteine + 1-deoxy-D-xylulose 5-phosphate + L-Tyrosine → 4-Hydroxy-benzyl alcohol + 4-Methyl-5-(2-phosphoethyl)-thiazole + L-Alanine + AMP + CO2 + H2O + H+ + Diphosphate  (cytosol)
   Genes: G_XPP25475_1 [XPP25475_1_Leucobacter_sp__isolate_H4] or G_XPP25718_1 [XPP25718_1_Leucobacter_sp__isolate_H4]
   MetaNetX MNXR104858

248. Gly-Phe aminopeptidase (GLYPHEAP_Leucobacter_sp__isolate_H4)
   Gly-Phe + H2O ⇌ Glycine + L-Phenylalanine + H+  (cytosol)
   Genes: G_XPP25501_1 [XPP25501_1_Leucobacter_sp__isolate_H4]

249. Gly-Try aminopeptidase (GLYTYRAP_Leucobacter_sp__isolate_H4)
   Gly-Tyr + H2O ⇌ Glycine + L-Tyrosine + H+  (cytosol)
   Genes: G_XPP25501_1 [XPP25501_1_Leucobacter_sp__isolate_H4]

250. L-phenylalanine oxidoreductase (decarboxylating) (PHEOR_Leucobacter_sp__isolate_H4)
   O2 + L-Phenylalanine → CO2 + H2O + 2 Phenylacetamide  (cytosol)

251. Amidase (AMID2_1_Leucobacter_sp__isolate_H4)
   H2O + 2 Phenylacetamide → H+ + Ammonia + Phenylacetic acid  (cytosol)
   Genes: G_XPP27382_1 [XPP27382_1_Leucobacter_sp__isolate_H4]

252. Methionine oxidation (spontaneous) (METOX1s_Leucobacter_sp__isolate_H4)
   Hydrogen peroxide + L-Methionine → H2O + L-Methionine Sulfoxide  (cytosol)
   Genes: G_spontaneous [spontaneous_Leucobacter_sp__isolate_H4]
   MetaNetX MNXR101479

253. Methionine oxidation 2 (spontaneous) (METOX2s_Leucobacter_sp__isolate_H4)
   Hydrogen peroxide + L-Methionine → H2O + L-methionine-R-sulfoxide  (cytosol)
   Genes: G_spontaneous [spontaneous_Leucobacter_sp__isolate_H4]
   MetaNetX MNXR138590

254. L-methionine-R-sulfoxide reductase (METSOXR2_Leucobacter_sp__isolate_H4), EC 1.8.4.14
   L-methionine-R-sulfoxide + Reduced thioredoxin → H2O + L-Methionine + Oxidized thioredoxin  (cytosol)
   Genes: G_XPP25446_1 [XPP25446_1_Leucobacter_sp__isolate_H4] or G_XPP25622_1 [XPP25622_1_Leucobacter_sp__isolate_H4] or G_XPP27049_1 [XPP27049_1_Leucobacter_sp__isolate_H4] or G_XPP27456_1 [XPP27456_1_Leucobacter_sp__isolate_H4] or G_XPP27491_1 [XPP27491_1_Leucobacter_sp__isolate_H4] or (G_XPP25446_1 [XPP25446_1_Leucobacter_sp__isolate_H4] and G_XPP25622_1 [XPP25622_1_Leucobacter_sp__isolate_H4])
   KEGG R07608; MetaNetX MNXR138594

255. L methionine S oxide reductase  H2O2 (METSR_S2_Leucobacter_sp__isolate_H4)
   Hydrogen peroxide + L-Methionine → H2O + L Methionine S oxide  (cytosol)
   Genes: G_XPP25446_1 [XPP25446_1_Leucobacter_sp__isolate_H4]
   MetaNetX MNXR101479

256. MS_1_Leucobacter_sp__isolate_H4
   L-Homocysteine + 5 Methyltetrahydropteroyltri L glutamate C25H36N8O12 ⇌ Tetrahydropteroyltri L glutamate C24H34N8O12 + L-Methionine  (cytosol)

257. Hydrolysis of Leucylleucine in the small intestine for cellular uptake (LEULEULAPc_Leucobacter_sp__isolate_H4)
   H2O + Leucylleucine ⇌ 2 L-Leucine  (cytosol)
   Genes: G_XPP27748_1 [XPP27748_1_Leucobacter_sp__isolate_H4]
   MetaNetX MNXR101050

258. Phosphonoaldehyde dehydrogenase   NADH (PALDO2_Leucobacter_sp__isolate_H4)
   NADH + O2 + Phosphonoacetaldehyde ⇌ H2O + NAD+ + Phosphonoacetate  (cytosol)

259. Phosphonoacetate hydrolase (PHNACH_Leucobacter_sp__isolate_H4)
   H2O + Phosphonoacetate → Acetate + Phosphate  (cytosol)
   Genes: G_XPP26651_1 [XPP26651_1_Leucobacter_sp__isolate_H4]

260. Pyruvate dehydrogenase (lipoamide) (PDHa_Leucobacter_sp__isolate_H4), EC 1.2.4.1
   H+ + Lipoamide + Pyruvate → S-Acetyldihydrolipoamide + CO2  (cytosol)
   Genes: G_XPP27139_1 [XPP27139_1_Leucobacter_sp__isolate_H4] or (G_XPP25932_1 [XPP25932_1_Leucobacter_sp__isolate_H4] and G_XPP25955_1 [XPP25955_1_Leucobacter_sp__isolate_H4])
   MetaNetX MNXR102427

261. Putrescine Transaminase  pyruvate (PTRCTA2_Leucobacter_sp__isolate_H4)
   Putrescine + Pyruvate → 4-Aminobutanal + L-Alanine  (cytosol)
   Genes: G_XPP26098_1 [XPP26098_1_Leucobacter_sp__isolate_H4]

262. Phosphoribosylpyrophosphate synthetase (PRPPS_Leucobacter_sp__isolate_H4), EC 2.7.6.1
   ATP + Alpha-D-Ribose 5-phosphate ⇌ AMP + H+ + 5-Phospho-alpha-D-ribose 1-diphosphate  (cytosol)
   Genes: G_XPP26503_1 [XPP26503_1_Leucobacter_sp__isolate_H4]
   MetaNetX MNXR103215

263. Pseudouridylate synthase (PSUDS_Leucobacter_sp__isolate_H4)
   Alpha-D-Ribose 5-phosphate + Uracil → H2O + Pseudouridine 5 phosphate  (cytosol)
   Genes: G_XPP25443_1 [XPP25443_1_Leucobacter_sp__isolate_H4]
   MetaNetX MNXR103310

264. YUMP synthetase (YUMPS_Leucobacter_sp__isolate_H4)
   Alpha-D-Ribose 5-phosphate + Uracil ⇌ H2O + Pseudouridine 5 phosphate  (cytosol)
   Genes: G_XPP26575_1 [XPP26575_1_Leucobacter_sp__isolate_H4] or G_XPP27799_1 [XPP27799_1_Leucobacter_sp__isolate_H4] or (G_XPP25443_1 [XPP25443_1_Leucobacter_sp__isolate_H4] and G_XPP27989_1 [XPP27989_1_Leucobacter_sp__isolate_H4])
   MetaNetX MNXR103310

265. Ribose 5-phosphate phosphatase (R5PP_Leucobacter_sp__isolate_H4)
   H2O + Alpha-D-Ribose 5-phosphate → Phosphate + D-Ribose  (cytosol)
   Genes: G_XPP25808_1 [XPP25808_1_Leucobacter_sp__isolate_H4] or G_XPP26719_1 [XPP26719_1_Leucobacter_sp__isolate_H4] or G_XPP26724_1 [XPP26724_1_Leucobacter_sp__isolate_H4]
   MetaNetX MNXR103410

266. Ribokinase (RBK_Leucobacter_sp__isolate_H4), EC 2.7.1.15
   ATP + D-Ribose → ADP + H+ + Alpha-D-Ribose 5-phosphate  (cytosol)
   Genes: G_XPP27724_1 [XPP27724_1_Leucobacter_sp__isolate_H4]
   MetaNetX MNXR103431

267. Ribose-5-phosphate isomerase (RPI_Leucobacter_sp__isolate_H4), EC 5.3.1.6
   Alpha-D-Ribose 5-phosphate ⇌ D-Ribulose 5-phosphate  (cytosol)
   Genes: G_XPP25741_1 [XPP25741_1_Leucobacter_sp__isolate_H4]
   MetaNetX MNXR104084

268. Transketolase (TKT1_Leucobacter_sp__isolate_H4), EC 2.2.1.1
   Alpha-D-Ribose 5-phosphate + D-Xylulose 5-phosphate ⇌ Glyceraldehyde 3-phosphate + Sedoheptulose 7-phosphate  (cytosol)
   Genes: G_XPP25862_1 [XPP25862_1_Leucobacter_sp__isolate_H4]
   MetaNetX MNXR104868

269. Glyceraldehyde-3-phosphate phosphatase (GAPP_Leucobacter_sp__isolate_H4)
   Glyceraldehyde 3-phosphate + H2O → D-Glyceraldehyde + Phosphate  (cytosol)
   Genes: G_XPP25808_1 [XPP25808_1_Leucobacter_sp__isolate_H4]

270. N-Acetyl-D-glucosamine(anhydrous)N-Acetylmuramyl-tetrapeptide amidase (AGM4PA_Leucobacter_sp__isolate_H4)
   N-Acetyl-D-glucosamine(anhydrous)N-Acetylmuramyl-tetrapeptide + H2O → L-alanine-D-glutamate-meso-2,6-diaminoheptanedioate-D-alanine + N-Acetyl-D-glucosamine(anhydrous)N-Acetylmuramic acid  (cytosol)
   MetaNetX MNXR95546

271. Tetrapeptide L,D-carboxypeptidase (4PCP_Leucobacter_sp__isolate_H4)
   L-alanine-D-glutamate-meso-2,6-diaminoheptanedioate-D-alanine + H2O → L-alanine-D-glutamate-meso-2,6-diaminoheptanedioate + D-Alanine  (cytosol)
   MetaNetX MNXR95049

272. UDP-N-acetylmuramate:L-alanyl-gamma-D-glutamyl-meso-diaminopimelate ligase (UM3PL_Leucobacter_sp__isolate_H4)
   L-alanine-D-glutamate-meso-2,6-diaminoheptanedioate + ATP + UDP-N-acetylmuramate → ADP + H+ + Phosphate + UDP-N-acetylmuramoyl-L-alanyl-D-gamma-glutamyl-meso-2,6-diaminopimelate  (cytosol)
   MetaNetX MNXR143440

273. UDP-N-acetylmuramoyl-L-alanyl-D-glutamyl-meso-2,6-diaminopimeloyl-D-alanyl-D-alanine synthetase (UGMDDS_Leucobacter_sp__isolate_H4), EC 6.3.2.10
   D-Alanyl-D-alanine + ATP + UDP-N-acetylmuramoyl-L-alanyl-D-gamma-glutamyl-meso-2,6-diaminopimelate → ADP + H+ + Phosphate + UDP-N-acetylmuramoyl-L-alanyl-D-glutamyl-meso-2,6-diaminopimeloyl-D-alanyl-D-alanine  (cytosol)
   Genes: G_XPP25429_1 [XPP25429_1_Leucobacter_sp__isolate_H4]
   MetaNetX MNXR105094

274. N-Acetyl-D-glucosamine(anhydrous)N-Acetylmuramyl beta -1,4-N-acetylglucosaminidase (AGMH_Leucobacter_sp__isolate_H4)
   N-Acetyl-D-glucosamine(anhydrous)N-Acetylmuramic acid + H2O → N-Acetyl-D-glucosamine + 1,6-anhydrous-N-Acetylmuramate  (cytosol)
   Genes: G_XPP25794_1 [XPP25794_1_Leucobacter_sp__isolate_H4]
   MetaNetX MNXR95550

275. 1,6-anhydrous-N-Acetylmuramate kinase (ANHMK_Leucobacter_sp__isolate_H4)
   1,6-anhydrous-N-Acetylmuramate + ATP + H2O → N-acetylmuramate 6-phosphate + ADP + H+  (cytosol)
   MetaNetX MNXR95840

276. N-Acetyl-D-glucosamine(anhydrous)N-Acetylmuramyl-tetrapeptide L,D-carboxypeptidase (AGM4PCP_Leucobacter_sp__isolate_H4)
   N-Acetyl-D-glucosamine(anhydrous)N-Acetylmuramyl-tetrapeptide + H2O → D-Alanine + N-Acetyl-D-glucosamine(anhydrous)N-Acetylmuramyl-tripeptide  (cytosol)
   MetaNetX MNXR95547

277. N-Acetyl-D-glucosamine(anhydrous)N-Acetylmuramyl-tripeptide beta -1,4-N-acetylglucosaminidase (AGM3PH_Leucobacter_sp__isolate_H4)
   N-Acetyl-D-glucosamine(anhydrous)N-Acetylmuramyl-tripeptide + H2O → N-Acetyl-D-glucosamine + 1,6-anhydrous-N-Acetylmuramyl-tripeptide  (cytosol)
   Genes: G_XPP25794_1 [XPP25794_1_Leucobacter_sp__isolate_H4]
   MetaNetX MNXR95544

278. Anhydrous-N-Acetylmuramyl-tripeptide amidase (AM3PA_Leucobacter_sp__isolate_H4)
   1,6-anhydrous-N-Acetylmuramyl-tripeptide + H2O → L-alanine-D-glutamate-meso-2,6-diaminoheptanedioate + 1,6-anhydrous-N-Acetylmuramate  (cytosol)
   MetaNetX MNXR95792

279. N-Acetyl-D-glucosamine(anhydrous)N-Acetylmuramyl-tetrapeptide beta -1,4-N-acetylglucosaminidase (AGM4PH_Leucobacter_sp__isolate_H4)
   N-Acetyl-D-glucosamine(anhydrous)N-Acetylmuramyl-tetrapeptide + H2O → N-Acetyl-D-glucosamine + 1,6-anhydrous-N-Acetylmuramyl-tetrapeptide  (cytosol)
   Genes: G_XPP25794_1 [XPP25794_1_Leucobacter_sp__isolate_H4]
   MetaNetX MNXR95548

280. Anhydrous-N-Acetylmuramyl-tetrapeptide amidase (AM4PA_Leucobacter_sp__isolate_H4)
   1,6-anhydrous-N-Acetylmuramyl-tetrapeptide + H2O → L-alanine-D-glutamate-meso-2,6-diaminoheptanedioate-D-alanine + 1,6-anhydrous-N-Acetylmuramate  (cytosol)
   MetaNetX MNXR95793